Path2Models BMID000000140682: Aminoacyl-tRNA biosynthesis
Organism: Zygosaccharomyces rouxii (strain ATCC 2623 / CBS 732 / NBRC 1130 / NCYC 568 / NRRL Y-229)
24 reactions and 37 genes.
The model assigns no subsystems; reactions are grouped by the KEGG pathway of their KEGG reaction, so a group may be only a fragment of its pathway. Arrows are two-way because the pipeline did not curate directions.

1. 10-Formyltetrahydrofolate:L-methionyl-tRNA N-formyltransferase (MNXR55425_i), EC 2.1.2.9
   (6S)-5,6,7,8-tetrahydrofolate + N-formylmethionyl-tRNA(fMet) <-> 10-formyltetrahydrofolate(2-) + Met-tRNA(Met)  (intracellular)
   Genes: ZYRO0G09812g

2. L-Methionine:tRNAMet ligase (AMP-forming) (MNXR48613_i), EC 6.1.1.10
   H(+) + diphosphate(3-) + AMP + Met-tRNA(Met) <-> ATP + L-methionine zwitterion + tRNA(Met)  (intracellular)
   Genes: ZYRO0D07568g or ZYRO0F01716g

3. L-Cysteine:tRNA(Cys) ligase (AMP-forming) (MNXR55176_i), EC 6.1.1.16
   H(+) + ATP + L-cysteine zwitterion + tRNA(Cys) <-> diphosphate(3-) + AMP + L-cysteinyl-tRNA(Cys)  (intracellular)
   Genes: ZYRO0F15928g

4. L-glutamate:tRNA(Glu) ligase (AMP-forming) (MNXR48752_i), EC 6.1.1.17, 6.1.1.24
   ATP + L-glutamate + tRNA(Glu) <-> diphosphate(3-) + AMP + L-glutamyl-tRNA(Glu)  (intracellular)
   Genes: ZYRO0D05808g or ZYRO0E09570g

5. Glu-tRNA(Gln):L-glutamine amido-ligase(ADP-forming) (MNXR59559_i), EC 6.3.5.7
   H2O + ATP + L-glutamine zwitterion + L-glutamyl-tRNA(Glu) <-> 2 H(+) + ADP + L-glutamate + Gln-tRNA(Gln) + phosphate  (intracellular)
   Genes: ZYRO0B03608g or ZYRO0D07392g

6. L-Glutamine:tRNA(Gln) ligase (AMP-forming) (MNXR35885_i), EC 6.1.1.18
   H(+) + diphosphate(3-) + AMP + Gln-tRNA(Gln) <-> ATP + L-glutamine zwitterion + tRNA(Gln)  (intracellular)
   Genes: ZYRO0C07018g

7. Asp-tRNA(Asn):L-glutamine amido-ligase (ADP-forming) (MNXR36000_i), EC 6.3.5.6
   H2O + ATP + L-glutamine zwitterion + L-aspartyl-tRNA(Asn) <-> 2 H(+) + ADP + L-glutamate + Asn-tRNA(Asn) + phosphate  (intracellular)
   Genes: ZYRO0B03608g or ZYRO0D07392g

8. L-Asparagine:tRNA(Asn) ligase (AMP-forming) (MNXR48605_i), EC 6.1.1.22
   H(+) + diphosphate(3-) + AMP + Asn-tRNA(Asn) <-> L-asparagine zwitterion + ATP + tRNA(Asn)  (intracellular)
   Genes: ZYRO0E03476g or ZYRO0G00726g

9. L-Isoleucine:tRNA(Ile) ligase (AMP-forming) (MNXR48610_i), EC 6.1.1.5
   H(+) + diphosphate(3-) + AMP + L-isoleucyl-tRNA(Ile) <-> L-isoleucine zwitterion + ATP + tRNA(Ile)  (intracellular)
   Genes: ZYRO0B03498g or ZYRO0F08206g

10. L-Histidine:tRNA(His) ligase (AMP-forming) (MNXR48609_i), EC 6.1.1.21
   H(+) + diphosphate(3-) + AMP + L-histidyl-tRNA(His) <-> L-histidine zwitterion + ATP + tRNA(His)  (intracellular)
   Genes: ZYRO0F13398g

11. L-Phenylalanine:tRNA(Ala) ligase (AMP-forming) (MNXR48614_i), EC 6.1.1.20
   H(+) + diphosphate(3-) + AMP + L-phenylalanyl-tRNA(Phe) <-> ATP + tRNA(Phe) + L-phenylalanine  (intracellular)
   Genes: ZYRO0C15642g or ZYRO0F02992g or ZYRO0F03454g

12. L-Arginine:tRNA(Arg) ligase (AMP-forming) (MNXR48603_i), EC 6.1.1.19
   2 H(+) + diphosphate(3-) + AMP + Arg-tRNA(Arg) <-> ATP + L-argininium(1+) + tRNA(Arg)  (intracellular)
   Genes: ZYRO0A06710g

13. glycine:tRNA(Gly) ligase (AMP-forming) (MNXR48608_i), EC 6.1.1.14
   H(+) + diphosphate(3-) + AMP + glycyl-tRNA(Gly) <-> glycine + ATP + tRNA(Gly)  (intracellular)
   Genes: ZYRO0C16830g

14. L-Aspartate:tRNA(Asp) ligase (AMP-forming) (MNXR55086_i), EC 6.1.1.12, 6.1.1.23
   ATP + L-aspartate(1-) + tRNA(Asp) <-> diphosphate(3-) + AMP + L-aspartyl-tRNA(Asn)  (intracellular)
   Genes: ZYRO0B00550g or ZYRO0F14938g

15. L-Serine:tRNA(Ser) ligase (AMP-forming) (MNXR48615_i), EC 6.1.1.11
   H(+) + diphosphate(3-) + AMP + L-seryl-tRNA(Ser) <-> ATP + L-serine + tRNA(Ser)  (intracellular)
   Genes: ZYRO0A03410g or ZYRO0C06622g

16. L-serine:tRNASec ligase (AMP-forming) (MNXR60695_i), EC 6.1.1.11
   H(+) + ATP + L-serine + tRNA(Sec) <-> diphosphate(3-) + AMP + L-seryl-tRNA(Sec)  (intracellular)
   Genes: ZYRO0A03410g or ZYRO0C06622g

17. L-Valine:tRNAVal ligase (AMP-forming) (MNXR50045_i), EC 6.1.1.9
   H(+) + diphosphate(3-) + AMP + L-valyl-tRNA(Val) <-> L-valine zwitterion + ATP + tRNA(Val)  (intracellular)
   Genes: ZYRO0C12474g

18. L-Alanine:tRNA(Ala) ligase (AMP-forming) (MNXR39686_i), EC 6.1.1.7
   H(+) + diphosphate(3-) + AMP + Ala-tRNA(Ala) <-> ATP + L-alanine zwitterion + tRNA(Ala)  (intracellular)
   Genes: ZYRO0D04378g

19. L-Lysine:tRNALys ligase (AMP-forming) (MNXR55679_i), EC 6.1.1.6
   H(+) + ATP + L-lysinium(1+) + MNXM95609 <-> diphosphate(3-) + AMP + L-lysyl-tRNA(Lys)  (intracellular)
   Genes: ZYRO0A01034g or ZYRO0E06908g

20. L-Leucine:tRNA(Leu) ligase (AMP-forming) (MNXR48611_i), EC 6.1.1.4
   H(+) + diphosphate(3-) + AMP + Leu-tRNA(Leu) <-> L-leucine zwitterion + ATP + tRNA(Leu)  (intracellular)
   Genes: ZYRO0B12100g or ZYRO0F07524g

21. L-Threonine:tRNA(Thr) ligase (AMP-forming) (MNXR48616_i), EC 6.1.1.3
   H(+) + diphosphate(3-) + AMP + L-threonyl-tRNA(Thr) <-> L-threonine zwitterion + ATP + tRNA(Thr)  (intracellular)
   Genes: ZYRO0B13596g or ZYRO0C09086g

22. L-Tryptophan -tRNA(Trp) ligase (AMP-forming) (MNXR48617_i), EC 6.1.1.2
   H(+) + diphosphate(3-) + AMP + L-tryptophyl-tRNA(Trp) <-> ATP + tRNA(Trp) + L-tryptophan zwitterion  (intracellular)
   Genes: ZYRO0B06380g or ZYRO0C11286g

23. L-Tyrosine:tRNA(Tyr) ligase (AMP-forming) (MNXR39679_i), EC 6.1.1.1
   H(+) + diphosphate(3-) + AMP + L-tyrosyl-tRNA(Tyr) <-> ATP + L-tyrosine zwitterion + tRNA(Tyr)  (intracellular)
   Genes: ZYRO0B10648g or ZYRO0F14784g

24. L-proline:tRNA(Pro) ligase (AMP-forming) (MNXR39691_i), EC 6.1.1.15
   H(+) + diphosphate(3-) + AMP + L-prolyl-tRNA(Pro) <-> L-proline + ATP + tRNA(Pro)  (intracellular)
   Genes: ZYRO0B02794g or ZYRO0G00704g

Genes: ZYRO0G09812g, ZYRO0D05808g, ZYRO0E09570g, ZYRO0B03498g, ZYRO0F08206g, ZYRO0E03476g, ZYRO0G00726g, ZYRO0F13398g, ZYRO0C15642g, ZYRO0F02992g, ZYRO0F03454g, ZYRO0A06710g, ZYRO0C07018g, ZYRO0F15928g, ZYRO0C16830g, ZYRO0B00550g, ZYRO0F14938g, ZYRO0A03410g, ZYRO0C06622g, ZYRO0D07568g, ZYRO0F01716g, ZYRO0C12474g, ZYRO0D04378g, ZYRO0A01034g, ZYRO0E06908g, ZYRO0B12100g, ZYRO0F07524g, ZYRO0B13596g, ZYRO0C09086g, ZYRO0B06380g, ZYRO0C11286g, ZYRO0B10648g, ZYRO0F14784g, ZYRO0B02794g, ZYRO0G00704g, ZYRO0B03608g, ZYRO0D07392g